A KEGG organism pathway
Organism: Geobacillus stearothermophilus (Prokaryotes > Bacteria > Bacilli > Geobacillus) (part 1 of 2)
Genes are placed on KEGG's reference pathway by orthology. The organism may not use every step.

Reaction sequence 1
1. Pyruvate <=> (S)-2-Acetolactate. (S)-2-Acetolactate + CO2 <=> 2 Pyruvate (R00226, EC 2.2.1.6). Catalysed by acetolactate synthase I/II/III large subunit: GT50_04765, GT50_11640, GT50_17125; acetolactate synthase I/III small subunit: GT50_04760.
2. (S)-2-Acetolactate <=> 3-Hydroxy-3-methyl-2-oxobutanoic acid (R05071, EC 1.1.1.86). Catalysed by ketol-acid reductoisomerase: GT50_04750.
3. 3-Hydroxy-3-methyl-2-oxobutanoic acid <=> (R)-2,3-Dihydroxy-3-methylbutanoate. (R)-2,3-Dihydroxy-3-methylbutanoate + NADP+ <=> 3-Hydroxy-3-methyl-2-oxobutanoic acid + NADPH + H+ (R04440, EC 1.1.1.86). Catalysed by ketol-acid reductoisomerase: GT50_04750.
- Alternative to steps 2-3: (S)-2-Acetolactate => (R)-2,3-Dihydroxy-3-methylbutanoate. (R)-2,3-Dihydroxy-3-methylbutanoate + NADP+ <=> (S)-2-Acetolactate + NADPH + H+ (R04439, EC 1.1.1.86). Catalysed by ketol-acid reductoisomerase: GT50_04750.
4. (R)-2,3-Dihydroxy-3-methylbutanoate <=> 3-Methyl-2-oxobutanoic acid. (R)-2,3-Dihydroxy-3-methylbutanoate <=> 3-Methyl-2-oxobutanoic acid + H2O (R04441, EC 4.2.1.9). Catalysed by dihydroxy-acid dehydratase: GT50_17230.
5. 3-Methyl-2-oxobutanoic acid <=> L-Valine. L-Valine + 2-Oxoglutarate <=> 3-Methyl-2-oxobutanoic acid + L-Glutamate (R01214, EC 2.6.1.42). Catalysed by branched-chain amino acid aminotransferase: GT50_04775.
6. New starting compound: 2-Oxobutanoate <=> (S)-2-Aceto-2-hydroxybutanoate. Pyruvate + 2-Oxobutanoate <=> (S)-2-Aceto-2-hydroxybutanoate + CO2 (R08648, EC 2.2.1.6). Catalysed by acetolactate synthase I/II/III large subunit: GT50_04765, GT50_11640, GT50_17125; acetolactate synthase I/III small subunit: GT50_04760.
7. (S)-2-Aceto-2-hydroxybutanoate <=> (R)-3-Hydroxy-3-methyl-2-oxopentanoate (R05069, EC 1.1.1.86). Catalysed by ketol-acid reductoisomerase: GT50_04750.
8. (R)-3-Hydroxy-3-methyl-2-oxopentanoate <=> (R)-2,3-Dihydroxy-3-methylpentanoate. (R)-2,3-Dihydroxy-3-methylpentanoate + NADP+ <=> (R)-3-Hydroxy-3-methyl-2-oxopentanoate + NADPH + H+ (R05068, EC 1.1.1.86). Catalysed by ketol-acid reductoisomerase: GT50_04750.
9. (R)-2,3-Dihydroxy-3-methylpentanoate <=> (S)-3-Methyl-2-oxopentanoic acid. (R)-2,3-Dihydroxy-3-methylpentanoate <=> (S)-3-Methyl-2-oxopentanoic acid + H2O (R05070, EC 4.2.1.9). Catalysed by dihydroxy-acid dehydratase: GT50_17230.
10. (S)-3-Methyl-2-oxopentanoic acid <=> L-Isoleucine. L-Isoleucine + 2-Oxoglutarate <=> (S)-3-Methyl-2-oxopentanoic acid + L-Glutamate (R02199, EC 2.6.1.42). Catalysed by branched-chain amino acid aminotransferase: GT50_04775.

Reaction sequence 2
1. 5-Phospho-alpha-D-ribose 1-diphosphate <=> 1-(5-Phospho-D-ribosyl)-ATP. 1-(5-Phospho-D-ribosyl)-ATP + Diphosphate <=> ATP + 5-Phospho-alpha-D-ribose 1-diphosphate (R01071, EC 2.4.2.17). Catalysed by ATP phosphoribosyltransferase: GT50_07170; ATP phosphoribosyltransferase regulatory subunit: GT50_07180.
2. 1-(5-Phospho-D-ribosyl)-ATP <=> Phosphoribosyl-AMP. 1-(5-Phospho-D-ribosyl)-ATP + H2O <=> Phosphoribosyl-AMP + Diphosphate (R04035, EC 3.6.1.31). Catalysed by phosphoribosyl-AMP cyclohydrolase / phosphoribosyl-ATP pyrophosphohydrolase: GT50_07140.
3. Phosphoribosyl-AMP <=> 5-(5-Phospho-D-ribosylaminoformimino)-1-(5-phosphoribosyl)-imidazole-4-carboxamide. Phosphoribosyl-AMP + H2O <=> 5-(5-Phospho-D-ribosylaminoformimino)-1-(5-phosphoribosyl)-imidazole-4-carboxamide (R04037, EC 3.5.4.19). Catalysed by phosphoribosyl-AMP cyclohydrolase / phosphoribosyl-ATP pyrophosphohydrolase: GT50_07140.
4. 5-(5-Phospho-D-ribosylaminoformimino)-1-(5-phosphoribosyl)-imidazole-4-carboxamide <=> N-(5'-Phospho-D-1'-ribulosylformimino)-5-amino-1-(5''-phospho-D-ribosyl)-4-imidazolecarboxamide (R04640, EC 5.3.1.16). Catalysed by phosphoribosylformimino-5-aminoimidazole carboxamide ribotide isomerase: GT50_07150.
5. N-(5'-Phospho-D-1'-ribulosylformimino)-5-amino-1-(5''-phospho-D-ribosyl)-4-imidazolecarboxamide <=> D-erythro-1-(Imidazol-4-yl)glycerol 3-phosphate. N-(5'-Phospho-D-1'-ribulosylformimino)-5-amino-1-(5''-phospho-D-ribosyl)-4-imidazolecarboxamide + L-Glutamine <=> D-erythro-1-(Imidazol-4-yl)glycerol 3-phosphate + 1-(5'-Phosphoribosyl)-5-amino-4-imidazolecarboxamide + L-Glutamate (R04558, EC 4.3.2.10). Catalysed by imidazole glycerol-phosphate synthase subunit HisF: GT50_07145; imidazole glycerol-phosphate synthase subunit HisH: hisH (GT50_07155).
6. D-erythro-1-(Imidazol-4-yl)glycerol 3-phosphate <=> 3-(Imidazol-4-yl)-2-oxopropyl phosphate. D-erythro-1-(Imidazol-4-yl)glycerol 3-phosphate <=> 3-(Imidazol-4-yl)-2-oxopropyl phosphate + H2O (R03457, EC 4.2.1.19). Catalysed by imidazoleglycerol-phosphate dehydratase: GT50_07160.
7. 3-(Imidazol-4-yl)-2-oxopropyl phosphate <=> L-Histidinol phosphate. L-Histidinol phosphate + 2-Oxoglutarate <=> 3-(Imidazol-4-yl)-2-oxopropyl phosphate + L-Glutamate (R03243, EC 2.6.1.9). Catalysed by histidinol-phosphate aminotransferase: GT50_16195.
8. L-Histidinol phosphate <=> L-Histidinol. L-Histidinol phosphate + H2O <=> L-Histidinol + Orthophosphate (R03013, EC 3.1.3.15). Catalysed by histidinol-phosphatase (PHP family): GT50_05505, GT50_15915.
9. L-Histidinol <=> L-Histidinal. L-Histidinol + NAD+ <=> L-Histidinal + NADH + H+ (R03012, EC 1.1.1.23). Catalysed by histidinol dehydrogenase: GT50_07165.
10. L-Histidinal <=> L-Histidine. L-Histidinal + H2O + NAD+ <=> L-Histidine + NADH + H+ (R01163, EC 1.1.1.23). Catalysed by histidinol dehydrogenase: GT50_07165.

Reaction sequence 3
1. GTP <=> 2,5-Diamino-6-(5-phospho-D-ribosylamino)pyrimidin-4(3H)-one. GTP + 4 H2O <=> Formate + 2,5-Diamino-6-(5-phospho-D-ribosylamino)pyrimidin-4(3H)-one + 2 Orthophosphate (R00425, EC 3.5.4.25). Catalysed by 3,4-dihydroxy 2-butanone 4-phosphate synthase / GTP cyclohydrolase II: GT50_15680.
2. 2,5-Diamino-6-(5-phospho-D-ribosylamino)pyrimidin-4(3H)-one <=> 5-Amino-6-(5'-phosphoribosylamino)uracil. 2,5-Diamino-6-(5-phospho-D-ribosylamino)pyrimidin-4(3H)-one + H2O <=> 5-Amino-6-(5'-phosphoribosylamino)uracil + Ammonia (R03459, EC 3.5.4.26). Catalysed by diaminohydroxyphosphoribosylaminopyrimidine deaminase / 5-amino-6-(5-phosphoribosylamino)uracil reductase: GT50_15670.
3. 5-Amino-6-(5'-phosphoribosylamino)uracil <=> 5-Amino-6-(5'-phospho-D-ribitylamino)uracil. 5-Amino-6-(5'-phospho-D-ribitylamino)uracil + NADP+ <=> 5-Amino-6-(5'-phosphoribosylamino)uracil + NADPH + H+ (R03458, EC 1.1.1.193). Catalysed by diaminohydroxyphosphoribosylaminopyrimidine deaminase / 5-amino-6-(5-phosphoribosylamino)uracil reductase: GT50_15670.
4. 5-Amino-6-(5'-phospho-D-ribitylamino)uracil <=> 5-Amino-6-(1-D-ribitylamino)uracil. 5-Amino-6-(5'-phospho-D-ribitylamino)uracil + H2O <=> 5-Amino-6-(1-D-ribitylamino)uracil + Orthophosphate (R07280, EC 3.1.3.104). Catalysed by 5-amino-6-(5-phospho-D-ribitylamino)uracil phosphatase: GT50_13385.
5. New starting compound: D-Ribulose 5-phosphate <=> L-3,4-Dihydroxybutan-2-one 4-phosphate. D-Ribulose 5-phosphate <=> L-3,4-Dihydroxybutan-2-one 4-phosphate + Formate (R07281, EC 4.1.99.12). Catalysed by 3,4-dihydroxy 2-butanone 4-phosphate synthase / GTP cyclohydrolase II: GT50_15680.
6. 5-Amino-6-(1-D-ribitylamino)uracil + L-3,4-Dihydroxybutan-2-one 4-phosphate <=> 6,7-Dimethyl-8-(D-ribityl)lumazine. 5-Amino-6-(1-D-ribitylamino)uracil + L-3,4-Dihydroxybutan-2-one 4-phosphate <=> 6,7-Dimethyl-8-(D-ribityl)lumazine + 2 H2O + Orthophosphate (R04457, EC 2.5.1.78). Catalysed by 6,7-dimethyl-8-ribityllumazine synthase: ribH (GT50_15685).
7. 6,7-Dimethyl-8-(D-ribityl)lumazine <=> Riboflavin. 2 6,7-Dimethyl-8-(D-ribityl)lumazine <=> Riboflavin + 5-Amino-6-(1-D-ribitylamino)uracil (R00066, EC 2.5.1.9). Catalysed by riboflavin synthase: GT50_15675.
8. Riboflavin <=> FMN. ATP + Riboflavin <=> ADP + FMN (R00549, EC 2.7.1.26). Catalysed by riboflavin kinase / FMN adenylyltransferase: GT50_02180.
9. FMN <=> FAD. ATP + FMN <=> Diphosphate + FAD (R00161, EC 2.7.7.2). Catalysed by riboflavin kinase / FMN adenylyltransferase: GT50_02180.

Reaction sequence 4
1. Chorismate <=> Isochorismate (R01717, EC 5.4.4.2). Catalysed by menaquinone-specific isochorismate synthase: GT50_05960.
2. Isochorismate <=> 2-Succinyl-5-enolpyruvyl-6-hydroxy-3-cyclohexene-1-carboxylate. Isochorismate + 2-Oxoglutarate <=> 2-Succinyl-5-enolpyruvyl-6-hydroxy-3-cyclohexene-1-carboxylate + CO2 (R08165, EC 2.2.1.9). Catalysed by 2-succinyl-5-enolpyruvyl-6-hydroxy-3-cyclohexene-1-carboxylate synthase: GT50_05955.
3. 2-Succinyl-5-enolpyruvyl-6-hydroxy-3-cyclohexene-1-carboxylate <=> (1R,6R)-6-Hydroxy-2-succinylcyclohexa-2,4-diene-1-carboxylate. 2-Succinyl-5-enolpyruvyl-6-hydroxy-3-cyclohexene-1-carboxylate <=> (1R,6R)-6-Hydroxy-2-succinylcyclohexa-2,4-diene-1-carboxylate + Pyruvate (R08166, EC 4.2.99.20). Catalysed by 2-succinyl-6-hydroxy-2,4-cyclohexadiene-1-carboxylate synthase: GT50_05950.
4. (1R,6R)-6-Hydroxy-2-succinylcyclohexa-2,4-diene-1-carboxylate <=> 2-Succinylbenzoate. 2-Succinylbenzoate + H2O <=> (1R,6R)-6-Hydroxy-2-succinylcyclohexa-2,4-diene-1-carboxylate (R04031, EC 4.2.1.113). Catalysed by o-succinylbenzoate synthase: GT50_14275.
5. 2-Succinylbenzoate <=> 2-Succinylbenzoyl-CoA. ATP + 2-Succinylbenzoate + CoA <=> AMP + Diphosphate + 2-Succinylbenzoyl-CoA (R04030, EC 6.2.1.26). Catalysed by o-succinylbenzoate---CoA ligase: GT50_05940.
6. 2-Succinylbenzoyl-CoA <=> 1,4-Dihydroxy-2-naphthoyl-CoA. 2-Succinylbenzoyl-CoA <=> 1,4-Dihydroxy-2-naphthoyl-CoA + H2O (R07263, EC 4.1.3.36). Catalysed by naphthoate synthase: GT50_05945.
7. 1,4-Dihydroxy-2-naphthoyl-CoA <=> 1,4-Dihydroxy-2-naphthoate. 1,4-Dihydroxy-2-naphthoyl-CoA + H2O <=> 1,4-Dihydroxy-2-naphthoate + CoA (R07262, EC 3.1.2.28). Catalysed by 1,4-dihydroxy-2-naphthoyl-CoA hydrolase: GT50_19110.
8. 1,4-Dihydroxy-2-naphthoate + all-trans-Polyprenyl diphosphate <=> Demethylmenaquinol. all-trans-Polyprenyl diphosphate + 1,4-Dihydroxy-2-naphthoate <=> Demethylmenaquinol + Diphosphate + CO2 (R10757, EC 2.5.1.74). Catalysed by 1,4-dihydroxy-2-naphthoate polyprenyltransferase: GT50_05965.
9. Demethylmenaquinol <=> Menaquinol. Demethylmenaquinol + S-Adenosyl-L-methionine <=> Menaquinol + S-Adenosyl-L-homocysteine (R09736, EC 2.1.1.163). Catalysed by demethylmenaquinone methyltransferase / 2-methoxy-6-polyprenyl-1,4-benzoquinol methylase: GT50_16130.

Reaction sequence 5
1. L-Aspartate <=> 4-Phospho-L-aspartate. ATP + L-Aspartate <=> ADP + 4-Phospho-L-aspartate (R00480, EC 2.7.2.4). Catalysed by aspartate kinase: GT50_02130, GT50_07890.
2. 4-Phospho-L-aspartate <=> L-Aspartate 4-semialdehyde. L-Aspartate 4-semialdehyde + Orthophosphate + NADP+ <=> 4-Phospho-L-aspartate + NADPH + H+ (R02291, EC 1.2.1.11). Catalysed by aspartate-semialdehyde dehydrogenase: GT50_02135.
3. L-Aspartate 4-semialdehyde <=> (2S,4S)-4-Hydroxy-2,3,4,5-tetrahydrodipicolinate. L-Aspartate 4-semialdehyde + Pyruvate <=> (2S,4S)-4-Hydroxy-2,3,4,5-tetrahydrodipicolinate + H2O (R10147, EC 4.3.3.7). Catalysed by 4-hydroxy-tetrahydrodipicolinate synthase: GT50_02125, GT50_06865.
4. (2S,4S)-4-Hydroxy-2,3,4,5-tetrahydrodipicolinate <=> 2,3,4,5-Tetrahydrodipicolinate. 2,3,4,5-Tetrahydrodipicolinate + NAD+ + H2O <=> (2S,4S)-4-Hydroxy-2,3,4,5-tetrahydrodipicolinate + NADH + H+ (R04198, EC 1.17.1.8). Catalysed by 4-hydroxy-tetrahydrodipicolinate reductase: GT50_16270. Alternatively: 2,3,4,5-Tetrahydrodipicolinate + NADP+ + H2O <=> (2S,4S)-4-Hydroxy-2,3,4,5-tetrahydrodipicolinate + NADPH + H+ (R04199, EC 1.17.1.8). Catalysed by 4-hydroxy-tetrahydrodipicolinate reductase: GT50_16270.
5. 2,3,4,5-Tetrahydrodipicolinate <=> LL-2,6-Diaminoheptanedioate. LL-2,6-Diaminoheptanedioate + 2-Oxoglutarate <=> 2,3,4,5-Tetrahydrodipicolinate + L-Glutamate + H2O (R07613, EC 2.6.1.83). Catalysed by LL-diaminopimelate aminotransferase: GT50_11635, GT50_18085.
6. LL-2,6-Diaminoheptanedioate <=> meso-2,6-Diaminoheptanedioate (R02735, EC 5.1.1.7). Catalysed by diaminopimelate epimerase: GT50_06430.
7. meso-2,6-Diaminoheptanedioate <=> L-Lysine. meso-2,6-Diaminoheptanedioate <=> L-Lysine + CO2 (R00451, EC 4.1.1.20). Catalysed by diaminopimelate decarboxylase: GT50_15650.

Reaction sequence 6
1. L-Glutamyl-tRNA(Glu) <=> (S)-4-Amino-5-oxopentanoate. L-Glutamyl-tRNA(Glu) + NADPH + H+ <=> (S)-4-Amino-5-oxopentanoate + tRNA(Glu) + NADP+ (R04109, EC 1.2.1.70). Catalysed by glutamyl-tRNA reductase: GT50_04685.
2. (S)-4-Amino-5-oxopentanoate <=> 5-Aminolevulinate. 5-Aminolevulinate <=> (S)-4-Amino-5-oxopentanoate (R02272, EC 5.4.3.8). Catalysed by glutamate-1-semialdehyde 2,1-aminomutase: GT50_02825, GT50_04660, GT50_12205.
3. 5-Aminolevulinate <=> Porphobilinogen. 2 5-Aminolevulinate <=> Porphobilinogen + 2 H2O (R00036, EC 4.2.1.24). Catalysed by porphobilinogen synthase: GT50_04665.
4. Porphobilinogen <=> Hydroxymethylbilane. 4 Porphobilinogen + H2O <=> Hydroxymethylbilane + 4 Ammonia (R00084, EC 2.5.1.61). Catalysed by hydroxymethylbilane synthase: GT50_04675.
5. Hydroxymethylbilane <=> Uroporphyrinogen III. Hydroxymethylbilane <=> Uroporphyrinogen III + H2O (R03165, EC 4.2.1.75). Catalysed by uroporphyrinogen-III synthase: GT50_04670, GT50_18460.
6. Uroporphyrinogen III <=> Precorrin 2. 2 S-Adenosyl-L-methionine + Uroporphyrinogen III <=> 2 S-Adenosyl-L-homocysteine + Precorrin 2 (R03194, EC 2.1.1.107). Catalysed by uroporphyrin-III C-methyltransferase: GT50_11855, GT50_18150.
7. Precorrin 2 <=> Sirohydrochlorin. Precorrin 2 + NAD+ <=> Sirohydrochlorin + NADH + H+ (R03947, EC 1.3.1.76). Catalysed by precorrin-2 dehydrogenase: GT50_11820.
8. Sirohydrochlorin <=> Siroheme. Siroheme + 2 H+ <=> Fe2+ + Sirohydrochlorin (R02864, EC 4.99.1.4). Catalysed by sirohydrochlorin ferrochelatase: GT50_11850.

Reaction sequence 7
1. Phosphoenolpyruvate + D-Erythrose 4-phosphate <=> 2-Dehydro-3-deoxy-D-arabino-heptonate 7-phosphate. Phosphoenolpyruvate + D-Erythrose 4-phosphate + H2O <=> 2-Dehydro-3-deoxy-D-arabino-heptonate 7-phosphate + Orthophosphate (R01826, EC 2.5.1.54). Catalysed by 3-deoxy-7-phosphoheptulonate synthase / chorismate mutase: GT50_05580.
2. 2-Dehydro-3-deoxy-D-arabino-heptonate 7-phosphate <=> 3-Dehydroquinate. 2-Dehydro-3-deoxy-D-arabino-heptonate 7-phosphate <=> 3-Dehydroquinate + Orthophosphate (R03083, EC 4.2.3.4). Catalysed by 3-dehydroquinate synthase: GT50_16155.
3. 3-Dehydroquinate <=> 3-Dehydroshikimate. 3-Dehydroquinate <=> 3-Dehydroshikimate + H2O (R03084, EC 4.2.1.10). Catalysed by 3-dehydroquinate dehydratase I: GT50_17160.
4. 3-Dehydroshikimate <=> Shikimate. Shikimate + NADP+ <=> 3-Dehydroshikimate + NADPH + H+ (R02413, EC 1.1.1.25). Catalysed by shikimate dehydrogenase: GT50_04035.
5. Shikimate <=> Shikimate 3-phosphate. ATP + Shikimate <=> ADP + Shikimate 3-phosphate (R02412, EC 2.7.1.71). Catalysed by shikimate kinase: GT50_17175.
6. Shikimate 3-phosphate <=> 5-O-(1-Carboxyvinyl)-3-phosphoshikimate. Phosphoenolpyruvate + Shikimate 3-phosphate <=> Orthophosphate + 5-O-(1-Carboxyvinyl)-3-phosphoshikimate (R03460, EC 2.5.1.19). Catalysed by 3-phosphoshikimate 1-carboxyvinyltransferase: GT50_16205.
7. 5-O-(1-Carboxyvinyl)-3-phosphoshikimate <=> Chorismate. 5-O-(1-Carboxyvinyl)-3-phosphoshikimate <=> Chorismate + Orthophosphate (R01714, EC 4.2.3.5). Catalysed by chorismate synthase: GT50_16150.

Reaction sequence 8
1. Acetyl-CoA + Oxaloacetate <=> Citrate. Citrate + CoA <=> Acetyl-CoA + H2O + Oxaloacetate (R00351, EC 2.3.3.1). Catalysed by citrate synthase: GT50_05170.
2. Citrate <=> cis-Aconitate. Citrate <=> cis-Aconitate + H2O (R01325, EC 4.2.1.3). Catalysed by aconitate hydratase: GT50_01730.
3. cis-Aconitate <=> Isocitrate. Isocitrate <=> cis-Aconitate + H2O (R01900, EC 4.2.1.3). Catalysed by aconitate hydratase: GT50_01730.
4. Isocitrate <=> Glyoxylate. Isocitrate <=> Succinate + Glyoxylate (R00479, EC 4.1.3.1). Catalysed by isocitrate/methylisocitrate lyase: GT50_12980.
5. Acetyl-CoA + Glyoxylate <=> (S)-Malate. (S)-Malate + CoA <=> Acetyl-CoA + H2O + Glyoxylate (R00472, EC 2.3.3.9). Catalysed by malate synthase: GT50_00090.
6. (S)-Malate <=> Oxaloacetate. (S)-Malate + NAD+ <=> Oxaloacetate + NADH + H+ (R00342, EC 1.1.1.37). Catalysed by malate dehydrogenase: GT50_05160.

Reaction sequence 9
1. L-Aspartate <=> 4-Phospho-L-aspartate. Reaction R00480 (GT50_02130, GT50_07890), as in step 1 of reaction sequence 5.
2. 4-Phospho-L-aspartate <=> L-Aspartate 4-semialdehyde. Reaction R02291 (GT50_02135), as in step 2 of reaction sequence 5.
3. L-Aspartate 4-semialdehyde <=> L-Homoserine. L-Homoserine + NAD+ <=> L-Aspartate 4-semialdehyde + NADH + H+ (R01773, EC 1.1.1.3). Catalysed by homoserine dehydrogenase: GT50_06480. Alternatively: L-Homoserine + NADP+ <=> L-Aspartate 4-semialdehyde + NADPH + H+ (R01775, EC 1.1.1.3). Catalysed by homoserine dehydrogenase: GT50_06480.
4. L-Homoserine <=> O-Phospho-L-homoserine. ATP + L-Homoserine <=> ADP + O-Phospho-L-homoserine (R01771, EC 2.7.1.39). Catalysed by homoserine kinase: GT50_06470.
5. O-Phospho-L-homoserine <=> L-Threonine. O-Phospho-L-homoserine + H2O <=> L-Threonine + Orthophosphate (R01466, EC 4.2.3.1). Catalysed by threonine synthase: GT50_06475, GT50_17945.

Reaction sequence 10
1. L-Valine <=> 3-Methyl-2-oxobutanoic acid. Reaction R01214 (GT50_04775), as in step 5 of reaction sequence 1.
2. 3-Methyl-2-oxobutanoic acid <=> 2-Dehydropantoate. 5,10-Methylenetetrahydrofolate + 3-Methyl-2-oxobutanoic acid + H2O <=> Tetrahydrofolate + 2-Dehydropantoate (R01226, EC 2.1.2.11). Catalysed by 3-methyl-2-oxobutanoate hydroxymethyltransferase: GT50_16305.
3. 2-Dehydropantoate <=> (R)-Pantoate. (R)-Pantoate + NADP+ <=> 2-Dehydropantoate + NADPH + H+ (R02472, EC 1.1.1.169). Catalysed by 2-dehydropantoate 2-reductase: GT50_03075, GT50_12580.
4. New starting compound: L-Aspartate <=> beta-Alanine. L-Aspartate <=> beta-Alanine + CO2 (R00489, EC 4.1.1.11). Catalysed by aspartate 1-decarboxylase: GT50_16315.
5. (R)-Pantoate + beta-Alanine <=> Pantothenate. ATP + (R)-Pantoate + beta-Alanine <=> AMP + Diphosphate + Pantothenate (R02473, EC 6.3.2.1). Catalysed by pantoate--beta-alanine ligase: GT50_16310.

Reaction sequence 11
1. 3-Methyl-2-oxobutanoic acid + Acetyl-CoA <=> alpha-Isopropylmalate. alpha-Isopropylmalate + CoA <=> Acetyl-CoA + 3-Methyl-2-oxobutanoic acid + H2O (R01213, EC 2.3.3.13). Catalysed by 2-isopropylmalate synthase: GT50_04745.
2. alpha-Isopropylmalate <=> (2R,3S)-3-Isopropylmalate. alpha-Isopropylmalate <=> 2-Isopropylmaleate + H2O (R03968, EC 4.2.1.33). Catalysed by 3-isopropylmalate/(R)-2-methylmalate dehydratase large subunit: GT50_04735; 3-isopropylmalate/(R)-2-methylmalate dehydratase small subunit: GT50_04730. Then: (2R,3S)-3-Isopropylmalate <=> 2-Isopropylmaleate + H2O (R04001, EC 4.2.1.33). Catalysed by 3-isopropylmalate/(R)-2-methylmalate dehydratase large subunit: GT50_04735; 3-isopropylmalate/(R)-2-methylmalate dehydratase small subunit: GT50_04730.
3. (2R,3S)-3-Isopropylmalate => 4-Methyl-2-oxopentanoate. (2R,3S)-3-Isopropylmalate + NAD+ <=> (2S)-2-Isopropyl-3-oxosuccinate + NADH + H+ (R04426, EC 1.1.1.85). Catalysed by 3-isopropylmalate dehydrogenase: GT50_04740. Then: 4-Methyl-2-oxopentanoate + CO2 <=> (2S)-2-Isopropyl-3-oxosuccinate (R01652). Non-enzymatic.

Reaction sequence 12
1. L-Serine <=> O-Acetyl-L-serine. L-Serine + Acetyl-CoA <=> O-Acetyl-L-serine + CoA (R00586, EC 2.3.1.30). Catalysed by serine O-acetyltransferase: GT50_09910.
2. O-Acetyl-L-serine + Hydrogen sulfide <=> L-Cysteine. O-Acetyl-L-serine + Hydrogen sulfide <=> L-Cysteine + Acetate (R00897, EC 2.5.1.47). Catalysed by cysteine synthase: GT50_00155, GT50_09730.

Reaction sequence 13 (genes listed for only part of it)
1. L-Glutamate <=> L-Glutamyl-tRNA(Glu). Reaction R05578. No gene is listed for this step.
2. L-Glutamyl-tRNA(Glu) <=> (S)-4-Amino-5-oxopentanoate. Reaction R04109 (GT50_04685), as in step 1 of reaction sequence 6.
3. (S)-4-Amino-5-oxopentanoate <=> 5-Aminolevulinate. Reaction R02272 (GT50_02825, GT50_04660, GT50_12205), as in step 2 of reaction sequence 6.
4. 5-Aminolevulinate <=> Porphobilinogen. Reaction R00036 (GT50_04665), as in step 3 of reaction sequence 6.
5. Porphobilinogen <=> Hydroxymethylbilane. Reaction R00084 (GT50_04675), as in step 4 of reaction sequence 6.
6. Hydroxymethylbilane <=> Uroporphyrinogen III. Reaction R03165 (GT50_04670, GT50_18460), as in step 5 of reaction sequence 6.
7. Uroporphyrinogen III <=> Coproporphyrinogen III. Uroporphyrinogen III <=> Coproporphyrinogen III + 4 CO2 (R03197, EC 4.1.1.37). Catalysed by uroporphyrinogen decarboxylase: GT50_12905.
8. Coproporphyrinogen III <=> Protoporphyrinogen IX. Coproporphyrinogen III + 2 S-Adenosyl-L-methionine <=> Protoporphyrinogen IX + 2 CO2 + 2 L-Methionine + 2 5'-Deoxyadenosine (R06895, EC 1.3.98.3). Catalysed by oxygen-independent coproporphyrinogen III oxidase: GT50_03940, GT50_12795.
9. Protoporphyrinogen IX <=> Protoporphyrin. Protoporphyrinogen IX + 3 Oxygen <=> Protoporphyrin + 3 Hydrogen peroxide (R03222, EC 1.3.3.4). Catalysed by protoporphyrinogen/coproporphyrinogen III oxidase: GT50_12915.
10. Protoporphyrin <=> Heme. Protoporphyrin + Fe2+ <=> Heme + 2 H+ (R00310, EC 4.98.1.1). Catalysed by protoporphyrin/coproporphyrin ferrochelatase: GT50_12910.

Reaction sequence 14 (genes listed for only part of it)
1. D-Glyceraldehyde 3-phosphate + Pyruvate <=> 1-Deoxy-D-xylulose 5-phosphate. Pyruvate + D-Glyceraldehyde 3-phosphate <=> 1-Deoxy-D-xylulose 5-phosphate + CO2 (R05636, EC 2.2.1.7). Catalysed by 1-deoxy-D-xylulose-5-phosphate synthase: GT50_14950.
2. 1-Deoxy-D-xylulose 5-phosphate <=> 2-C-Methyl-D-erythritol 4-phosphate. 2-C-Methyl-D-erythritol 4-phosphate + NADP+ <=> 1-Deoxy-D-xylulose 5-phosphate + NADPH + H+ (R05688, EC 1.1.1.267). Catalysed by 1-deoxy-D-xylulose-5-phosphate reductoisomerase: GT50_02240.
3. 2-C-Methyl-D-erythritol 4-phosphate <=> 4-(Cytidine 5'-diphospho)-2-C-methyl-D-erythritol. 2-C-Methyl-D-erythritol 4-phosphate + CTP <=> 4-(Cytidine 5'-diphospho)-2-C-methyl-D-erythritol + Diphosphate (R05633, EC 2.7.7.60). Catalysed by 2-C-methyl-D-erythritol 4-phosphate cytidylyltransferase: GT50_09895.
4. 4-(Cytidine 5'-diphospho)-2-C-methyl-D-erythritol <=> 2-Phospho-4-(cytidine 5'-diphospho)-2-C-methyl-D-erythritol. 4-(Cytidine 5'-diphospho)-2-C-methyl-D-erythritol + ATP <=> 2-Phospho-4-(cytidine 5'-diphospho)-2-C-methyl-D-erythritol + ADP (R05634, EC 2.7.1.148). Catalysed by 4-diphosphocytidyl-2-C-methyl-D-erythritol kinase: ipk (GT50_09585).
5. 2-Phospho-4-(cytidine 5'-diphospho)-2-C-methyl-D-erythritol <=> 2-C-Methyl-D-erythritol 2,4-cyclodiphosphate. 2-Phospho-4-(cytidine 5'-diphospho)-2-C-methyl-D-erythritol <=> 2-C-Methyl-D-erythritol 2,4-cyclodiphosphate + CMP (R05637, EC 4.6.1.12). Catalysed by 2-C-methyl-D-erythritol 2,4-cyclodiphosphate synthase: GT50_09900.
6. 2-C-Methyl-D-erythritol 2,4-cyclodiphosphate <=> 1-Hydroxy-2-methyl-2-butenyl 4-diphosphate. 2-C-Methyl-D-erythritol 2,4-cyclodiphosphate + 2 Reduced ferredoxin <=> 1-Hydroxy-2-methyl-2-butenyl 4-diphosphate + H2O + 2 Oxidized ferredoxin (R08689, EC 1.17.7.1). Catalysed by (E)-4-hydroxy-3-methylbut-2-enyl-diphosphate synthase: GT50_03720. Alternatively: 1-Hydroxy-2-methyl-2-butenyl 4-diphosphate + H2O + Oxidized flavodoxin <=> 2-C-Methyl-D-erythritol 2,4-cyclodiphosphate + Reduced flavodoxin (R10859, EC 1.17.7.3). Catalysed by (E)-4-hydroxy-3-methylbut-2-enyl-diphosphate synthase: GT50_03720.
7. 1-Hydroxy-2-methyl-2-butenyl 4-diphosphate <=> Isopentenyl diphosphate. 1-Hydroxy-2-methyl-2-butenyl 4-diphosphate + 2 Reduced ferredoxin + 2 H+ <=> Isopentenyl diphosphate + 2 Oxidized ferredoxin + H2O (R05884, EC 1.17.7.4). Catalysed by 4-hydroxy-3-methylbut-2-en-1-yl diphosphate reductase: GT50_03780.
8. Isopentenyl diphosphate <=> Dimethylallyl diphosphate. Reaction R01123. No gene is listed for this step.

Reaction sequence 15
1. Chorismate <=> Anthranilate. Chorismate + Ammonia <=> Anthranilate + Pyruvate + H2O (R00985, EC 4.1.3.27). Catalysed by anthranilate synthase component I: GT50_16165. Alternatively: Chorismate + L-Glutamine <=> Anthranilate + Pyruvate + L-Glutamate (R00986, EC 4.1.3.27). Catalysed by anthranilate synthase component I: GT50_16165.
2. Anthranilate <=> N-(5-Phospho-D-ribosyl)anthranilate. N-(5-Phospho-D-ribosyl)anthranilate + Diphosphate <=> Anthranilate + 5-Phospho-alpha-D-ribose 1-diphosphate (R01073, EC 2.4.2.18). Catalysed by anthranilate phosphoribosyltransferase: trpD (GT50_16170).
3. N-(5-Phospho-D-ribosyl)anthranilate <=> 1-(2-Carboxyphenylamino)-1-deoxy-D-ribulose 5-phosphate (R03509, EC 5.3.1.24). Catalysed by phosphoribosylanthranilate isomerase: GT50_16180.
4. 1-(2-Carboxyphenylamino)-1-deoxy-D-ribulose 5-phosphate <=> Indoleglycerol phosphate. 1-(2-Carboxyphenylamino)-1-deoxy-D-ribulose 5-phosphate <=> Indoleglycerol phosphate + CO2 + H2O (R03508, EC 4.1.1.48). Catalysed by indole-3-glycerol phosphate synthase: GT50_16175.
5. Indoleglycerol phosphate <=> L-Tryptophan. L-Serine + Indoleglycerol phosphate <=> L-Tryptophan + D-Glyceraldehyde 3-phosphate + H2O (R02722, EC 4.2.1.20). Catalysed by tryptophan synthase alpha chain: GT50_16190; tryptophan synthase beta chain: GT50_16185.

Reaction sequence 16 (genes listed for only part of it)
1. Ammonia <=> L-Glutamine. ATP + L-Glutamate + Ammonia <=> ADP + Orthophosphate + L-Glutamine (R00253, EC 6.3.1.2). Catalysed by glutamine synthetase: GT50_01855, GT50_17365.
2. L-Glutamine <=> Carbamoyl phosphate. 2 ATP + L-Glutamine + HCO3- + H2O <=> 2 ADP + Orthophosphate + L-Glutamate + Carbamoyl phosphate (R00575, EC 6.3.5.5). Catalysed by carbamoyl-phosphate synthase large subunit: GT50_02885, GT50_07455, GT50_13655; carbamoyl-phosphate synthase small subunit: GT50_02890, GT50_13650.
3. Carbamoyl phosphate <=> L-Citrulline. Carbamoyl phosphate + L-Ornithine <=> Orthophosphate + L-Citrulline (R01398, EC 2.1.3.3). Catalysed by ornithine carbamoyltransferase: GT50_13660.
4. L-Citrulline <=> N-(L-Arginino)succinate. ATP + L-Citrulline + L-Aspartate <=> AMP + Diphosphate + N-(L-Arginino)succinate (R01954, EC 6.3.4.5). Catalysed by argininosuccinate synthase: GT50_05275.
5. N-(L-Arginino)succinate <=> L-Arginine. N-(L-Arginino)succinate <=> Fumarate + L-Arginine (R01086, EC 4.3.2.1). Catalysed by argininosuccinate lyase: GT50_05270.
6. L-Arginine <=> CO2 + Ammonia. Reaction R13308. No gene is listed for this step.

Reaction sequence 17
1. Chorismate <=> Prephenate (R01715, EC 5.4.99.5). Catalysed by chorismate mutase: GT50_04460; 3-deoxy-7-phosphoheptulonate synthase / chorismate mutase: GT50_05580.
2. Prephenate <=> Phenylpyruvate. Prephenate <=> Phenylpyruvate + H2O + CO2 (R01373, EC 4.2.1.51). Catalysed by prephenate dehydratase: GT50_04455.
3. Phenylpyruvate <=> L-Phenylalanine. L-Phenylalanine + 2-Oxoglutarate <=> Phenylpyruvate + L-Glutamate (R00694, EC 2.6.1.1, 2.6.1.9). Catalysed by aspartate aminotransferase: GT50_16340; histidinol-phosphate aminotransferase: GT50_16195.

Reaction sequence 18
1. Dimethylallyl diphosphate + Isopentenyl diphosphate <=> Geranyl diphosphate. Dimethylallyl diphosphate + Isopentenyl diphosphate <=> Diphosphate + Geranyl diphosphate (R01658, EC 2.5.1.1). Catalysed by geranylgeranyl diphosphate synthase, type II: GT50_14945.
2. Geranyl diphosphate + Isopentenyl diphosphate <=> trans,trans-Farnesyl diphosphate. Geranyl diphosphate + Isopentenyl diphosphate <=> Diphosphate + trans,trans-Farnesyl diphosphate (R02003, EC 2.5.1.10). Catalysed by geranylgeranyl diphosphate synthase, type II: GT50_14945.
3. trans,trans-Farnesyl diphosphate + Isopentenyl diphosphate <=> Geranylgeranyl diphosphate. trans,trans-Farnesyl diphosphate + Isopentenyl diphosphate <=> Diphosphate + Geranylgeranyl diphosphate (R02061, EC 2.5.1.29). Catalysed by geranylgeranyl diphosphate synthase, type II: GT50_14945.

Further reactions
- 3-Oxo-OPC8-CoA <=> OPC6-CoA. OPC6-CoA + Acetyl-CoA <=> CoA + 3-Oxo-OPC8-CoA (R07891, EC 2.3.1.16). Catalysed by acetyl-CoA acyltransferase: GT50_01890, GT50_05385, GT50_06735.
- 3-Oxo-OPC6-CoA <=> OPC4-CoA. OPC4-CoA + Acetyl-CoA <=> CoA + 3-Oxo-OPC6-CoA (R07895, EC 2.3.1.16). Catalysed by acetyl-CoA acyltransferase: GT50_01890, GT50_05385, GT50_06735.
- 3-Oxo-OPC4-CoA <=> (+)-7-Isojasmonic acid CoA. (+)-7-Isojasmonic acid CoA + Acetyl-CoA <=> CoA + 3-Oxo-OPC4-CoA (R07899, EC 2.3.1.16). Catalysed by acetyl-CoA acyltransferase: GT50_01890, GT50_05385, GT50_06735.
- Acetyl-CoA <=> Acetoacetyl-CoA. 2 Acetyl-CoA <=> CoA + Acetoacetyl-CoA (R00238, EC 2.3.1.16, 2.3.1.9). Catalysed by acetyl-CoA C-acetyltransferase: GT50_08730, GT50_17480; acetyl-CoA acyltransferase: GT50_01890, GT50_05385, GT50_06735.
- Glycolate + Oxygen <=> Glyoxylate + Hydrogen peroxide (R00475, EC 1.1.3.15). Catalysed by glycolate dehydrogenase FAD-linked subunit: GT50_00095; glycolate dehydrogenase FAD-binding subunit: GT50_00105; glycolate dehydrogenase iron-sulfur subunit: GT50_00100.
- Glycine <=> L-Serine. 5,10-Methylenetetrahydrofolate + Glycine + H2O <=> Tetrahydrofolate + L-Serine (R00945, EC 2.1.2.1). Catalysed by glycine hydroxymethyltransferase: GT50_08570.
- Hydroxypyruvate <=> D-Glycerate. D-Glycerate + NAD+ <=> Hydroxypyruvate + NADH + H+ (R01388, EC 1.1.1.26). Catalysed by glyoxylate reductase: GT50_06485.
- Glycine <=> Ammonia. Glycine + Tetrahydrofolate + NAD+ <=> 5,10-Methylenetetrahydrofolate + Ammonia + CO2 + NADH + H+ (R01221, EC 1.4.1.27). Catalysed by glycine cleavage system P protein (glycine dehydrogenase) subunit 1: GT50_14755; glycine cleavage system P protein (glycine dehydrogenase) subunit 2: GT50_14760; dihydrolipoyl dehydrogenase: GT50_03330, GT50_15020; glycine cleavage system T protein (aminomethyltransferase): GT50_14750; glycine cleavage system H protein: GT50_06720.
- 2-Methoxy-6-all-trans-polyprenyl-1,4-benzoquinol <=> 5-Methoxy-2-methyl-3-(all-trans-polyprenyl)benzene-1,4-diol. S-Adenosyl-L-methionine + 2-Methoxy-6-all-trans-polyprenyl-1,4-benzoquinol <=> S-Adenosyl-L-homocysteine + 5-Methoxy-2-methyl-3-(all-trans-polyprenyl)benzene-1,4-diol (R09737, EC 2.1.1.201). Catalysed by demethylmenaquinone methyltransferase / 2-methoxy-6-polyprenyl-1,4-benzoquinol methylase: GT50_16130.
- D-Fructose 6-phosphate <=> D-Mannose 6-phosphate. D-Mannose 6-phosphate <=> D-Fructose 6-phosphate (R00772, EC 5.3.1.8). Catalysed by mannose-6-phosphate isomerase: GT50_09100.
- D-Mannose 6-phosphate <=> D-Mannose 1-phosphate (R01818, EC 5.4.2.8). Catalysed by phosphomannomutase / phosphoglucomutase: GT50_11585.
- D-Mannose 1-phosphate <=> GDP-mannose. GTP + D-Mannose 1-phosphate <=> Diphosphate + GDP-mannose (R00885, EC 2.7.7.13). Catalysed by mannose-1-phosphate guanylyltransferase: GT50_11570.
- Anthraniloyl-CoA <=> 2-Methylquinolin-4-ol. Anthraniloyl-CoA + 2 Malonyl-CoA <=> 2-Methylquinolin-4-ol + 3 CO2 + 3 CoA (R12049, EC 2.3.1.-). Catalysed by acyl carrier protein: GT50_02575.
- Indoleglycerol phosphate <=> Indole. Indoleglycerol phosphate <=> Indole + D-Glyceraldehyde 3-phosphate (R02340, EC 4.2.1.20). Catalysed by tryptophan synthase alpha chain: GT50_16190; tryptophan synthase beta chain: GT50_16185.
- L-Methionine <=> S-Adenosyl-L-methionine. Orthophosphate + Diphosphate + S-Adenosyl-L-methionine <=> ATP + L-Methionine + H2O (R00177, EC 2.5.1.6). Catalysed by S-adenosylmethionine synthetase: GT50_05795.
- D-Glucose 1-phosphate <=> ADP-glucose. ATP + D-Glucose 1-phosphate <=> Diphosphate + ADP-glucose (R00948, EC 2.7.7.27). Catalysed by glucose-1-phosphate adenylyltransferase: GT50_06005, glgC (GT50_06010).
- ADP-glucose <=> Amylose. ADP-glucose + Amylose <=> ADP + Amylose (R02421, EC 2.4.1.21). Catalysed by starch synthase: GT50_06000.
- Fe-coproporphyrin III <=> Heme. Fe-coproporphyrin III + 2 S-Adenosyl-L-methionine <=> Heme + 2 CO2 + 2 5'-Deoxyadenosine + 2 L-Methionine (R12002, EC 1.3.98.6). Catalysed by AdoMet-dependent heme synthase: GT50_13525.
- Fe-coproporphyrin III <=> Heme. Fe-coproporphyrin III + 2 Hydrogen peroxide <=> Heme + 2 CO2 + 4 H2O (R11522, EC 1.3.98.5). Catalysed by hydrogen peroxide-dependent heme synthase: GT50_08830.
- L-Arogenate <=> L-Phenylalanine. L-Arogenate <=> L-Phenylalanine + H2O + CO2 (R00691, EC 4.2.1.51). Catalysed by prephenate dehydratase: GT50_04455.
- trans,trans-Farnesyl diphosphate <=> di-trans,poly-cis-Undecaprenyl diphosphate. trans,trans-Farnesyl diphosphate + 8 Isopentenyl diphosphate <=> di-trans,poly-cis-Undecaprenyl diphosphate + 8 Diphosphate (R06447, EC 2.5.1.31). Catalysed by undecaprenyl diphosphate synthase: GT50_02250.
- trans,trans-Farnesyl diphosphate <=> all-trans-Heptaprenyl diphosphate. trans,trans-Farnesyl diphosphate + 4 Isopentenyl diphosphate <=> all-trans-Heptaprenyl diphosphate + 4 Diphosphate (R09247, EC 2.5.1.30). Catalysed by heptaprenyl diphosphate synthase component 1: GT50_16125; heptaprenyl diphosphate synthase component 2: GT50_16135.
- Acyl-carrier protein + Malonyl-CoA <=> Malonyl-[acyl-carrier protein]. Malonyl-CoA + Acyl-carrier protein <=> CoA + Malonyl-[acyl-carrier protein] (R01626, EC 2.3.1.39). Catalysed by [acyl-carrier-protein] S-malonyltransferase: GT50_02585.
- Acetyl-CoA <=> Malonyl-CoA. ATP + Acetyl-CoA + HCO3- <=> ADP + Orthophosphate + Malonyl-CoA (R00742, EC 6.4.1.2). Catalysed by acetyl-CoA carboxylase, biotin carboxylase subunit: GT50_14910; acetyl-CoA carboxylase carboxyl transferase subunit alpha: GT50_05195; acetyl-CoA carboxylase carboxyl transferase subunit beta: GT50_05200; acetyl-CoA carboxylase biotin carboxyl carrier protein: GT50_14905.
- Acetaldehyde <=> Acetate. Acetaldehyde + NAD+ + H2O <=> Acetate + NADH + H+ (R00710, EC 1.2.1.3). Catalysed by aldehyde dehydrogenase (NAD+): GT50_10455.
- Acetate <=> Acetyl-CoA. ATP + Acetate + CoA <=> AMP + Diphosphate + Acetyl-CoA (R00235, EC 6.2.1.1). Catalysed by acetyl-CoA synthetase: GT50_05300, GT50_05480, GT50_05540.
- Propanoyl-CoA + Acetyl-CoA <=> 2-Methylacetoacetyl-CoA. Propanoyl-CoA + Acetyl-CoA <=> CoA + 2-Methylacetoacetyl-CoA (R00927, EC 2.3.1.16). Catalysed by acetyl-CoA acyltransferase: GT50_01890, GT50_05385, GT50_06735.
- Acetaldehyde <=> Acetate. Acetaldehyde + NADP+ + H2O <=> Acetate + NADPH + H+ (R00711, EC 1.2.1.-). Catalysed by aldehyde dehydrogenase: GT50_07910.

This pathway is Biosynthesis of secondary metabolites - Geobacillus stearothermophilus.
KEGG pathway gse01110
Class: Pathway map
